Terpenoid backbone biosynthesis in Cardinium endosymbiont cEper1 of Encarsia pergandiella
Subsystem of KBase model GCF_000304455.1, a genome-scale metabolic model of Cardinium endosymbiont cEper1 of Encarsia pergandiella. It holds 10 reactions and 1 gene.
The model file names no subsystems; reactions are grouped by the subsystem or pathway that their identifiers have in BiGG, VMH, KEGG or MetaCyc, so a group may be only a fragment of its pathway.

reaction | equation | compartment | EC | gene rule | PMID
rxn08756_c0: isopentenyl-diphosphate:NAD+ oxidoreductase | NADH + H+ + 1-Hydroxy-2-methyl-2-butenyl 4-diphosphate → H2O + NAD + Isopentenyldiphosphate | cytosol | 1.17.1.2 | - | -
rxn09345_c0: Undecaprenyl diphosphate synthase | 8 Isopentenyldiphosphate + Farnesyldiphosphate ⇌ 8 PPi + 8 H+ + Bactoprenyl diphosphate | cytosol | 2.5.1.31 | AL022_RS00980 | -
rxn01213_c0: Dimethylallyl-diphosphate:isopentenyl-diphosphate | Isopentenyldiphosphate + DMAPP → PPi + H+ + Geranyldiphosphate | cytosol | 2.5.1.1 | - | -
rxn01466_c0: Geranyl-diphosphate:isopentenyl-diphosphate geranyltrans-transferase | Isopentenyldiphosphate + Geranyldiphosphate → PPi + H+ + Farnesyldiphosphate | cytosol | 2.5.1.10 | - | -
rxn13477_c0: (2E,6E)-farnesyl-diphosphate:isopentenyl-diphosphate farnesyltranstransferase (adding 3 isopentenyl units) | 3 Isopentenyldiphosphate + Farnesyldiphosphate → 3 PPi + 3 H+ + all-trans-Hexaprenyl diphosphate | cytosol | 2.5.1.83 | - | -
rxn08352_c0: 1-hydroxy-2-methyl-2-(E)-butenyl 4-diphosphate reductase (dmpp) | NADH + H+ + 1-Hydroxy-2-methyl-2-butenyl 4-diphosphate → H2O + NAD + DMAPP | cytosol | 1.17.1.2 | - | -
rxn03958_c0: 1-Deoxy-D-xylulose-5-phosphate isomeroreductase | NADPH + H+ + 1-deoxy-D-xylulose5-phosphate → NADP + 2-C-methyl-D-erythritol4-phosphate | cytosol | 1.1.1.267 | - | -
rxn03907_c0: CTP: 2-C-Methyl-D-erythritol 4-phosphate cytidylyltransferase | CTP + 2-C-methyl-D-erythritol4-phosphate → PPi + 4--cytidine5-diphospho-2-C-methyl-D-erythritol | cytosol | 2.7.7.60 | - | -
rxn03908_c0: ATP:4-(Cytidine 5'-diphospho)-2-C-methyl-D-erythritol 2-phosphotransferase | ATP + 4--cytidine5-diphospho-2-C-methyl-D-erythritol → ADP + H+ + 2-phospho-4--cytidine5-diphospho-2-C-methyl-D-erythritol | cytosol | 2.7.1.148 | - | -
rxn03910_c0: 2-Phospho-4-(cytidine 5'-diphospho)-2-C-methyl-D-erythritol CMP-lyase (cyclizing) | 2-phospho-4--cytidine5-diphospho-2-C-methyl-D-erythritol → CMP + 2-C-methyl-D-erythritol2-4-cyclodiphosphate | cytosol | 4.6.1.12 | - | -